succinate to cytochrome c oxidase via plastocyanin in an organism or community that the file does not name
Subsystem of GCA_040096145.1 (dienerlab/2026_strain_course), a genome-scale metabolic model of an organism or community that the file does not name. It holds 8 reactions and 8 genes.

- 8 H+ [cytosol] + O2 [cytosol] + 4 Cytochrome c2+ [cytosol] → 2 H2O [cytosol] + 4 Cytochrome c3+ [cytosol] + 4 H+ [extracellular space]. cytochrome c oxidase Complex IV (EC 7.1.1.9), encoded by JBBMFH010000006_1_39 and JBBMFH010000006_1_40.
- Fumarate + Menaquinol 8 → Succinate + Menaquinone 8 in the cytosol. fumarate reductase (EC 1.3.5.1), encoded by (JBBMFH010000005_1_117 or JBBMFH010000010_1_113 or JBBMFH010000010_1_114 or JBBMFH010000015_1_13) and JBBMFH010000010_1_115 and JBBMFH010000010_1_116.
- Succinate + Ubiquinone-8 → Fumarate + Ubiquinol-8 in the cytosol. fumarate reductase complex (i.e. FRD, involved in anaerobic respiration, repressed in aerobic respiration) (EC 1.3.5.1), encoded by (JBBMFH010000005_1_117 or JBBMFH010000010_1_113 or JBBMFH010000010_1_114 or JBBMFH010000015_1_13) and JBBMFH010000010_1_115 and JBBMFH010000010_1_116.
- Fumarate + 2-Demethylmenaquinol 8 → Succinate + 2-Demethylmenaquinone 8 in the cytosol. fumarate reductase (EC 1.3.5.1), encoded by (JBBMFH010000005_1_117 or JBBMFH010000010_1_113 or JBBMFH010000010_1_114 or JBBMFH010000015_1_13) and JBBMFH010000010_1_115 and JBBMFH010000010_1_116.
- Succinate + Ubiquinone-6 → Fumarate + Ubiquinol-6 in the cytosol. Succinic dehydrogenase (EC 1.3.5.1), encoded by (JBBMFH010000005_1_117 or JBBMFH010000010_1_113 or JBBMFH010000010_1_114 or JBBMFH010000015_1_13) and JBBMFH010000010_1_115 and JBBMFH010000010_1_116.
- Fumarate + Menaquinol6 → Succinate + Menaquinone6 in the cytosol. fumarate reductase (EC 1.3.5.1), encoded by (JBBMFH010000005_1_117 or JBBMFH010000010_1_113 or JBBMFH010000010_1_114 or JBBMFH010000015_1_13) and JBBMFH010000010_1_115 and JBBMFH010000010_1_116.
- Fumarate [cytosol] + mql7 [extracellular space] ⇌ Succinate [cytosol] + Menaquinone 7 [extracellular space]. succinate dehydrogenase (menaquinol 7:0 proton) (EC 1.3.5.1), encoded by (JBBMFH010000005_1_117 or JBBMFH010000010_1_113 or JBBMFH010000010_1_114 or JBBMFH010000015_1_13) and JBBMFH010000010_1_115 and JBBMFH010000010_1_116.
- Fumarate [cytosol] + methymenaquinol 7 [extracellular space] → Succinate [cytosol] + methylmenaquinone 7 [extracellular space]. succinate dehydrogenase (methylmenaquinol 7: 0proton) (EC 1.3.5.1), encoded by (JBBMFH010000005_1_117 or JBBMFH010000010_1_113 or JBBMFH010000010_1_114 or JBBMFH010000015_1_13) and JBBMFH010000010_1_115 and JBBMFH010000010_1_116.